One subsystem of CONCOCT_3 (gzampieri/syntrophy), a genome-scale metabolic model of an organism or community that the file does not name: 9 reactions and 3 genes.
The model file names no subsystems; reactions are grouped by the subsystem or pathway that their identifiers have in BiGG, VMH, KEGG or MetaCyc, so a group may be only a fragment of its pathway.

1. (S)-malate:NAD+ oxidoreductase (decarboxylating), EC 1.1.1.38
   NAD + L-Malate -> Pyruvate + NADH + CO2  (cytosol)
   Genes: CONCOCT_3__19215_64

2. (R)-Lactate:NAD+ oxidoreductase, EC 1.1.1.28
   NAD + D-Lactate <-> H+ + Pyruvate + NADH  (cytosol)

3. ATP:pyruvate,water phosphotransferase, EC 2.7.9.2
   H2O + ATP + Pyruvate -> Phosphate + 3 H+ + AMP + Phosphoenolpyruvate  (cytosol)

4. NTP:pyruvate O2-phosphotransferase, EC 2.7.1.40
   H+ + Phosphoenolpyruvate + NDP -> Pyruvate + NTP  (cytosol)
   Genes: CONCOCT_3__19559_59

5. (S)-Malate:NADP+ oxidoreductase(oxaloacetate-decarboxylating), EC 1.1.1.40
   NADP + L-Malate -> NADPH + Pyruvate + CO2  (cytosol)
   Genes: CONCOCT_3__19215_64

6. oxaloacetate carboxy-lyase (pyruvate-forming), EC 1.1.1.40
   H+ + Oxaloacetate -> Pyruvate + CO2  (cytosol)
   Genes: CONCOCT_3__19215_64

7. ATP:acetate adenylyltransferase, EC 6.2.1.1
   ATP + Acetate -> PPi + Acetyl adenylate  (cytosol)

8. acetyl adenylate:CoA acetyltransferase, EC 6.2.1.1
   CoA + Acetyl adenylate -> H+ + AMP + Acetyl-CoA  (cytosol)

9. ALDEHYDE DEHYDROGENASE, EC 1.2.1.3, 1.1.1.70
   H2O + NAD + 2-Oxopropanal -> 2 H+ + Pyruvate + NADH  (cytosol)
   Genes: CONCOCT_3__19215_75

Subsystem: Pyruvate metabolism